Citric Acid Cycle in Homo sapiens
Subsystem of MCF7_Zielinski_2017_core_trimmed (MathCancer/PhysiCell), a genome-scale metabolic model of Homo sapiens. It holds 10 reactions and 18 genes.
The model file names no subsystems; reactions are grouped by the subsystem or pathway that their identifiers have in BiGG, VMH, KEGG or MetaCyc, so a group may be only a fragment of its pathway.

reaction | equation | compartment | EC | gene rule | PMID
ACITL: ATP-Citrate lyase | ATP + Citrate + CoA → Acetyl-CoA + ADP + Oxaloacetate + Phosphate | cytosol | 2.3.3.8, 4.1.3.6 | ACLY or ACLY | -
MDH: malate dehydrogenase | H+ + NADH + Oxaloacetate → L-Malate + NAD+ | cytosol | 1.1.1.299, 1.1.1.37 | MDH1B or MDH1 | -
SUCOAS1m: Succinate--CoA ligase (GDP-forming) | CoA + GTP + Succinate ⇌ GDP + Phosphate + Succinyl-CoA | mitochondrion | 6.2.1.4 | SUCLG2 and SUCLG1 | -
SUCD1m: Succinate dehydrogenase | Ubiquinone-10 + Succinate → Fumarate + Ubiquinol-10 | mitochondrion | 1.3.5.1 | SI or MGAM | -
FUMm: fumarase, mitochondrial | Fumarate + H2O ⇌ L-Malate | mitochondrion | 4.2.1.2 | FH | -
MDHm: malate dehydrogenase, mitochondrial | L-Malate + NAD+ ⇌ H+ + NADH + Oxaloacetate | mitochondrion | 1.1.1.299, 1.1.1.37 | MDH2 | -
CSm: citrate synthase | Acetyl-CoA + H2O + Oxaloacetate → Citrate + CoA + H+ | mitochondrion | 2.3.3.1, 2.3.3.16, 2.3.3.3 | CS or CS | -
ACONTm: Aconitate hydratase | Citrate ⇌ Isocitrate | mitochondrion | 4.2.1.3 | ACO2 | -
ICDHxm: Isocitrate dehydrogenase (NAD+) | Isocitrate + NAD+ → 2-Oxoglutarate + CO2 + NADH | mitochondrion | 1.1.1.286, 1.1.1.41 | (IDH3A and IDH3B and IDH3G) or (IDH3A and IDH3B and IDH3G) or (IDH3A and IDH3B and IDH3G) or (IDH3A and IDH3B and IDH3G) or (IDH3A and IDH3B and IDH3G) or (IDH3A and IDH3B and IDH3G) | -
AKGDm: 2-oxoglutarate dehydrogenase | 2-Oxoglutarate + CoA + NAD+ → CO2 + NADH + Succinyl-CoA | mitochondrion | 1.2.1.52, 1.2.4.2, 1.8.1.4 | (DLD and PDHX and DLST and OGDH) or (DLD and PDHX and DLST and OGDH) | -

Genes: ACLY, ACO2, DLD, PDHX, DLST, OGDH, CS, FH, IDH3A, IDH3B, IDH3G, MDH1B, MDH1, MDH2, SUCLG2, SUCLG1, SI, MGAM